AGORA2 Alloscardovia omnicolens 1036 GVAG 103 587 17548 30 31: Glutamate metabolism
Organism: Alloscardovia omnicolens 1036 GVAG 103 587 17548 30 31
4 reactions and 5 genes.

reaction | equation | compartment | EC | gene rule | PMID
GLUR: glutamate racemase | D-Glutamate ⇌ L-glutamate | cytosol | 5.1.1.3 | AC986_RS02955 | -
GLNS: Glutamine Synthetase | ATP + L-glutamate + Ammonium → ADP + L-glutamine + H+ + phosphate | cytosol | 6.3.1.2 | AC986_RS06175 or AC986_RS04775 | -
GLUN: glutaminase | L-glutamine + H2O → L-glutamate + Ammonium | cytosol | 1.4.1.13, 1.4.7.1, 3.5.1.2, 3.5.1.38, 4.3.3.6, 6.3.4.2, 6.3.5.2, 6.3.5.4, 6.3.5.5 | AC986_RS03705 | -
GLUDy: glutamate dehydrogenase (NADP) | L-glutamate + H2O + NADP+ ⇌ 2-Oxoglutarate + H+ + NADPH + Ammonium | cytosol | 1.4.1.4 | AC986_RS00555 | -